SRR9206123.asm1 (Gibbons-Lab/2021_microbiome_course_data), a genome-scale metabolic model of an organism or community that the file does not name: subsystems with one or two reactions
The model file names no subsystems; reactions are grouped by the subsystem or pathway that their identifiers have in BiGG, VMH, KEGG or MetaCyc, so a group may be only a fragment of its pathway.

1. 1,3-propanediol dehydrogenase
   H+ + L-Lactaldehyde + NADPH <=> 1,3-Propanediol + NADP+  (cytosol)
   Genes: k141_58_172
2. Manose epimerase
   D-Mannose <=> D-Glucose  (cytosol)
Subsystem: Alternate Carbon

1. 2-dehydropantoate formaldehyde-lyase (3-methyl-2-oxobutanoate-forming), EC 2.1.2.11, 4.1.2.12
   2-Dehydropantoate <=> 3-Methyl-2-oxobutanoate + Formaldehyde  (cytosol)
   Genes: k141_22_31
2. Pantoate---beta-alanine ligase, EC 6.3.2.1
   Beta-Alanine + ATP + (R)-Pantoate => AMP + H+ + (R)-Pantothenate + Diphosphate  (cytosol)
   Genes: k141_58_131
Subsystem: Pantothenate and CoA biosynthesis

1. 4-Aminobutyraldehyde:NAD+ oxidoreductase, EC 1.2.1.3
   4-Aminobutanal + H2O + NADP+ <=> 4-Aminobutanoate + 2 H+ + NADPH  (cytosol)
Subsystem: Urea cycle and metabolism of amino groups

1. 4 Aminobenzoate mitochondrial transport via diffusion
   4-Aminobenzoate [cytosol] <=> 4-Aminobenzoate [extracellular space]
2. IBTOLt
   Isobutanol [cytosol] => Isobutanol [extracellular space]
Subsystem: Transport of unknown mechanism

1. Acetoacetyl CoA reductase, EC 1.1.1.36
   Acetoacetyl-CoA + H+ + NADPH <=> (R)-3-Hydroxybutyryl-CoA + NADP+  (cytosol)
   Genes: k141_47_57
Subsystem: PHB byosynthesis

1. Phosphoacetylglucosamine mutase, EC 5.4.2.3
   N-Acetyl-D-glucosamine 6-phosphate <=> N-Acetyl-D-glucosamine 1-phosphate  (cytosol)
Subsystem: Aminosugars metabolism

1. Acetoin dehydrogenase
   R Acetoin + CoA + NAD+ => Acetaldehyde + Acetyl-CoA + H+ + NADH  (cytosol)
   Genes: k141_59_172
Subsystem: Alternate Carbon, Butanediol Metabolism

1. O-aceytlhomoserine thiol lyase
   O Acetyl L homoserine + Hydrogen sulfide => Acetate + L-Homocysteine + H+  (cytosol)
   Genes: k141_59_126
Subsystem: Amino acid metabolism: Cysteine and Methionine metabolism

1. Phosphoribosylaminoimidazole carboxylase, EC 4.1.1.21
   5-amino-1-(5-phospho-D-ribosyl)imidazole + CO2 <=> 5-amino-1-(5-phospho-D-ribosyl)imidazole-4-carboxylate + H+  (cytosol)
   Genes: k141_2_21 or k141_2_22 or (k141_2_21 and k141_2_22)
Subsystem: IMP Biosynthesis

1. Alcohol dehydrogenase  glycerol  NADP, EC 1.1.1.2, 1.1.1.21, 1.1.1.372, 1.1.1.72
   D-Glyceraldehyde + H+ + NADPH <=> Glycerol + NADP+  (cytosol)
   Genes: k141_2_87 or k141_45_212 or k141_45_96
Subsystem: Glycerolipid metabolism

1. S-adenosylmethione:2-demthylmenaquinone methyltransferase (menaquinone 8)
   2-Demethylmenaquinone 8 + S-Adenosyl-L-methionine + H+ => S-Adenosyl-L-homocysteine + Menaquinol 8  (cytosol)
   Genes: k141_45_404
Subsystem: Ubiquinone Biosynthesis

1. Nalpha-(beta-alanyl)-L-histidine hydrolase IR
   L-Carnosine + H2O => Beta-Alanine + L-Histidine  (cytosol)
   Genes: k141_53_20 or k141_58_13 or k141_59_20
2. B alanine pyruvate aminotransferase, EC 2.6.1.18
   Beta-Alanine + Pyruvate <=> L-Alanine + Malonate semialdehyde  (cytosol)
Subsystem: beta-Alanine metabolism

1. ATP:pantetheine-4'-phosphate adenylyltransferase, EC 2.7.7.3
   ATP + H+ + Pantetheine 4'-phosphate => Dephospho-CoA + Diphosphate  (cytosol)
   Genes: k141_32_53
Subsystem: Cofactor and Prosthetic Group Biosynthesis, Pantothenate and CoA Biosynthesis

1. Adenosine 5'-phosphosulfate reductase;, EC 1.8.4.10
   Adenosine 5'-phosphosulfate + Reduced thioredoxin => AMP + 2 H+ + Sulfite + Oxidized thioredoxin  (cytosol)
   Genes: k141_59_36
2. Metanesulfonate reductase  NADPH2, EC 1.8.2.2
   Methanethiol + 3 H2O + 3 NADP+ <=> 4 H+ + Methanesulfonate + 3 NADPH  (cytosol)
Subsystem: Sulfur metabolism

1. Arginase, EC 3.5.3.1
   L-Arginine + H2O => Ornithine + Urea  (cytosol)
   Genes: k141_2_181
Subsystem: Urea cycle/amino group metabolism

1. L-aspartate oxidase, EC 1.4.1.21
   L-Aspartate + NAD+ => 2 H+ + Iminoaspartate + NADH  (cytosol)
   Genes: k141_46_375
2. L-aspartate oxidase, EC 1.4.1.21
   L-Aspartate + NADP+ => 2 H+ + Iminoaspartate + NADPH  (cytosol)
   Genes: k141_46_375
Subsystem: Nicotinate and nicotinamide metabolism

1. Beta glucosidase  periplasmic
   Cellobiose + H2O => 2 D-Glucose  (periplasm)
   Genes: k141_46_255
Subsystem: Cell Envelope Biosynthesis, Cellulose Metabolism

1. Catalase, EC 1.11.1.21, 1.11.1.6
   2 Hydrogen peroxide => 2 H2O + O2  (cytosol)
   Genes: k141_45_415 or k141_58_23
2. Superoxide dismutase, EC 1.15.1.1
   2 H+ + 2 Superoxide anion => Hydrogen peroxide + O2  (cytosol)
   Genes: k141_46_436
Subsystem: ROS Detoxification

1. Choline dehydrogenase, EC 1.1.1.1
   Choline + NAD+ => Betaine aldehyde + H+ + NADH  (cytosol)
   Genes: k141_2_87 or k141_45_212
Subsystem: Other Amino Acid Metabolism

1. Choline dehydrogenase  FAD dependent, EC 1.1.99.1
   Choline + FAD => Betaine aldehyde + FADH2  (cytosol)
   Genes: k141_45_212
Subsystem: Other function

1. Menaquinol oxidase  71 protons
   2 H+ [cytosol] + Menaquinol 7 [cytosol] + 0.5 O2 [cytosol] => H2O [cytosol] + 2 H+ [extracellular space] + Menaquinone 7 [cytosol]
   Genes: k141_2_145 or (k141_2_145 and k141_2_146)
Subsystem: Membrane bioenergetics

1. Menaquinone:FAD oxidoreductase
   FADH2 + Menaquinone 8 => FAD + Menaquinol 8  (cytosol)
   Genes: k141_42_155 or (k141_42_155 and k141_42_156)
2. Hydrogenase (menaquinone8: 2 protons)
   Hydrogen [cytosol] + 2 H+ [cytosol] + Menaquinone 8 [cytosol] => 2 H+ [extracellular space] + Menaquinol 8 [cytosol]
   Genes: k141_13_55
Subsystem: Energy Metabolism

1. Farnesyltranstransferase, EC 2.5.1.29
   Farnesyl diphosphate + Isopentenyl diphosphate => Geranylgeranyl diphosphate + Diphosphate  (cytosol)
   Genes: k141_37_46 or k141_45_297 or k141_46_117
Subsystem: Cholesterol metabolism

1. Glucan hydrolysis by beta-1,4- and beta-1,3 glucosidase
   Beta-1,3/1,4-glucan (Barley, n=4, Glc beta1->3,4 Glc) + 3 H2O => 4 D-Glucose  (cytosol)
   Genes: k141_46_255 or k141_62_68
2. Glucan hydrolysis by beta-1,4- and beta-1,3 glucosidase
   Beta-1,3/1,4-glucan (Barley, n=6, Glc beta1->3,4 Glc) + 5 H2O => 6 D-Glucose  (cytosol)
   Genes: k141_46_255 or k141_62_68
Subsystem: Glucan Metabolism

1. 4-aminobutyrate/glutamate antiport
   4-Aminobutanoate [cytosol] + L-Glutamate [extracellular space] <=> 4-Aminobutanoate [extracellular space] + L-Glutamate [cytosol]
   Genes: k141_46_487
Subsystem: Putative Transporters

1. Glycolate dehydrogenase (NAD), EC 1.1.1.26, 1.1.1.29, 1.1.1.79
   Glyoxylate + H+ + NADH => Glycolate + NAD+  (cytosol)
   Genes: k141_42_55
Subsystem: Glyoxylate Metabolism

1. Gylcine dehydrogenase (deamidating)
   Glyoxylate + H+ + NADH + Ammonium => Glycine + H2O + NAD+  (cytosol)
   Genes: k141_53_24
Subsystem: Photorespiration/Glyoxylate Degredation

1. Glutathione peridoxase, EC 1.11.1.9
   2 Reduced glutathione + Hydrogen peroxide => Oxidized glutathione + 2 H2O  (cytosol)
   Genes: k141_46_121 or k141_59_153
Subsystem: Glutathione metabolism

1. Trans-hexaprenyltranstransferase, EC 2.5.1.-
   All trans Hexaprenyl diphosphate + Isopentenyl diphosphate => All-trans-Heptaprenyl diphosphate + Diphosphate  (cytosol)
   Genes: k141_45_297
Subsystem: Teichoic acid biosynthesis

1. 3-Mercaptopyruvate:Cyanide Sulfurtransferase
   Mercaptopyruvate + Sulfite => Pyruvate + Thiosulfate  (cytosol)
Subsystem: Sulfite metabolism

1. Isocitrate dehydrogenase (NAD), EC 1.1.1.286, 1.1.1.41
   Isocitrate + NAD+ <=> 2-Oxoglutarate + CO2 + NADH  (cytosol)
   Genes: k141_28_29
Subsystem: Citrate cycle (TCA cycle)

1. B-ketoacyl synthetase (palmitate, n-C16:0), EC 2.3.1.41, 2.3.1.85
   Acetyl-CoA + 20 H+ + 7 Malonyl CoA + 14 NADPH => 7 CO2 + 8 CoA + 6 H2O + Hexadecanoate (n-C16:0) + 14 NADP+  (cytosol)
   Genes: (k141_46_498 and k141_7_22) or (k141_47_57 and k141_58_61 and k141_7_22) or (k141_45_402 and k141_46_498 and k141_47_57 and k141_58_61 and k141_7_22)
Subsystem: Fatty acid elongation

1. Laminaribiase
   H2O + Laminaribiose => 2 D-Glucose  (cytosol)
   Genes: k141_46_255 or k141_62_68
Subsystem: Laminarine Metabolism

1. Lysine racemase, EC 5.1.1.5, 5.1.1.9
   L-Lysine <=> D-Lysine  (cytosol)
   Genes: k141_62_40
Subsystem: Lysine metabolism

1. Mannase
   H2O + Mannotriose (beta-1,4) => D-Mannose + Mannobiose (beta-1,4)  (cytosol)
   Genes: k141_39_17
2. Mannase
   H2O + Mannobiose (beta-1,4) => 2 D-Mannose  (cytosol)
   Genes: k141_39_17
Subsystem: Mannan Metabolism

1. 2-C-methyl-D-erythritol 4-phosphate cytidylyltransferase
   2-C-methyl-D-erythritol 4-phosphate + CTP + H+ => 4-(cytidine 5'-diphospho)-2-C-methyl-D-erythritol + Diphosphate  (cytosol)
   Genes: k141_58_124
Subsystem: Cofactor and Prosthetic Group Biosynthesis, Terpenoid backbone biosynthesis

1. Myo Inositol 1 phosphate synthase, EC 5.5.1.4
   D-Glucose 6-phosphate => 1D-myo-Inositol 1-phosphate  (cytosol)
Subsystem: Inositol phosphate metabolism

1. 5, 10 methylenetetrahydrofolate reductase NADPH, EC 1.5.1.20
   2 H+ + 5,10-Methylenetetrahydrofolate + NADPH => 5-Methyltetrahydrofolate + NADP+  (cytosol)
   Genes: k141_32_139 or k141_32_140
Subsystem: Cofactor biosynthesis: Folate biosynthesis

1. Ammomnium proton dissociation
   H+ + Ammonia <=> Ammonium  (cytosol)
   Genes: none (spontaneous)
Subsystem: Other

1. Nitrate transport, extracellular
   Nitrate [extracellular space] <=> Nitrate [cytosol]
Subsystem: NO3 transport

1. Nucleoside-triphosphatase (ATP), EC 3.6.1.15, 3.6.1.3, 3.6.1.5, 3.6.1.8, 3.6.3.1, 3.6.3.10, 3.6.3.11, 3.6.3.12, 3.6.3.14, 3.6.3.15, 3.6.3.16, 3.6.3.17, 3.6.3.18, 3.6.3.19, 3.6.3.2, 3.6.3.20, 3.6.3.21, 3.6.3.22, 3.6.3.23, 3.6.3.24, 3.6.3.25, 3.6.3.26, 3.6.3.27, 3.6.3.28, 3.6.3.29, 3.6.3.3, 3.6.3.30, 3.6.3.31, 3.6.3.32, 3.6.3.33, 3.6.3.34, 3.6.3.35, 3.6.3.36, 3.6.3.37, 3.6.3.38, 3.6.3.39, 3.6.3.4, 3.6.3.40, 3.6.3.41, 3.6.3.42, 3.6.3.43, 3.6.3.44, 3.6.3.46, 3.6.3.47, 3.6.3.48, 3.6.3.49, 3.6.3.5, 3.6.3.50, 3.6.3.51, 3.6.3.52, 3.6.3.53, 3.6.3.54, 3.6.3.6, 3.6.3.7, 3.6.3.8, 3.6.3.9, 3.6.4.1, 3.6.4.10, 3.6.4.11, 3.6.4.12, 3.6.4.13, 3.6.4.2, 3.6.4.3, 3.6.4.4, 3.6.4.5, 3.6.4.6, 3.6.4.7, 3.6.4.8, 3.6.4.9
   ATP + H2O => ADP + H+ + Phosphate  (cytosol)
   Genes: k141_42_209 or k141_46_144
2. ATP maintenance requirement, EC 3.6.1.15, 3.6.1.3, 3.6.1.5
   ATP + H2O => ADP + H+ + Phosphate  (cytosol)
Subsystem: Biomass and maintenance functions

1. NTRARz
   Nitrate + Reduced thioredoxin => H2O + Nitrite + Oxidized thioredoxin  (cytosol)
   Genes: k141_46_121
Subsystem: Nitrite metabolism

1. R05611
   All-trans-Heptaprenyl diphosphate + Isopentenyl diphosphate => All-trans-Octaprenyl diphosphate + Diphosphate  (cytosol)
Subsystem: Ubiquinone and other terpenoid-quinone biosynthesis

1. P52O
   2-Oxoglutarate + Pyridoxamine 5'-phosphate => D-Glutamate + Pyridoxal 5'-phosphate  (cytosol)
Subsystem: Vitamin B6 metabolism

1. Pyruvate dehydrogenase (lipoamide), EC 1.2.4.1
   H+ + Lipoamide + Pyruvate => S-Acetyldihydrolipoamide + CO2  (cytosol)
   Genes: k141_59_172
2. Pyruvate dehydrogenase (dihydrolipoamide) reversible, EC 2.3.1.12, 2.3.1.168
   S-Acetyldihydrolipoamide + CoA <=> Acetyl-CoA + Dihydrolipoamide  (cytosol)
Subsystem: Gluconeogenesis

1. Phenethylamine pqq  oxidoreductase  deaminating
   H2O + Phenethylamine + Pyrroloquinoline-quinone => Ammonium + Phenylacetaldehyde + Reduced pyrroloquinoline-quinone  (periplasm)
Subsystem: Aromatic Compounds Degradation, Phenylacetyl CoA Catabolom

1. Phosphopantothenate-cysteine ligase, EC 6.3.2.5
   D-4'-Phosphopantothenate + CTP + L-Cysteine => N-((R)-4-Phosphopantothenoyl)-L-cysteine + CDP + H+ + Phosphate  (cytosol)
   Genes: k141_46_393
Subsystem: Vitamins and Cofactor Biosynthesis

1. 4'-Phosphopantothenate:L-cysteine ligase, EC 6.3.2.5
   D-4'-Phosphopantothenate + ATP + L-Cysteine => N-((R)-4-Phosphopantothenoyl)-L-cysteine + AMP + H+ + Diphosphate  (cytosol)
   Genes: k141_46_393
Subsystem: CoA Biosynthesis

1. Pseudouridylate synthase
   Alpha-D-Ribose 5-phosphate + Uracil => H2O + Pseudouridine 5 phosphate  (cytosol)
   Genes: k141_46_16
Subsystem: Translation

1. D-sorbitol transport via PEP:Pyr PTS
   Phosphoenolpyruvate [cytosol] + D-Sorbitol [extracellular space] => Pyruvate [cytosol] + D-Sorbitol 6-phosphate [cytosol]
   Genes: k141_47_62
Subsystem: PEP-dependent transporter

1. Sucrose phosphate synthase, EC 2.4.1.14
   D-Fructose 6-phosphate + UDPglucose => H+ + Sucrose 6-phosphate + UDP  (cytosol)
   Genes: k141_46_149
Subsystem: Glycogen and sucrose metabolism

1. Thiamine diphosphokinase, EC 2.7.6.2
   ATP + Thiamin => AMP + H+ + Thiamine diphosphate  (cytosol)
Subsystem: Thiamine metabolism

1. Tryptophan transaminase, EC 2.6.1.27
   2-Oxoglutarate + L-Tryptophan <=> L-Glutamate + Indolepyruvate  (cytosol)
   Genes: k141_2_157 or k141_42_30
Subsystem: Tryptophan metabolism

1. UDP-N-acetyl-D-glucosamine 2-epimerase (Hydrolysis), EC 3.2.1.183, 5.1.3.14, 5.1.3.7
   H2O + UDP-N-acetyl-D-glucosamine <=> N-Acetyl-D-mannosamine + H+ + UDP  (cytosol)
   Genes: k141_45_335 or k141_46_51
2. UDP-N-acetylglucosamine 4-epimerase, EC 5.1.3.2, 5.1.3.7
   UDP-N-acetyl-D-glucosamine <=> UDP-N-acetyl-D-galactosamine  (cytosol)
   Genes: k141_45_69 or k141_46_51
Subsystem: Aminosugar metabolism

1. UDP-N-acetylglucosamine-N-acetylmuramyl-(pentapeptide)pyrophosphoryl-undecaprenol N-acetylglucosamine transferase, EC 2.4.1.227
   Undecaprenyl-diphospho-N-acetylmuramoyl-L-alanyl-gamma-D-glutamyl-L-lysyl-D-alanyl-D-alanine + UDP-N-acetyl-D-glucosamine => H+ + Undecaprenyl-diphospho-N-acetylmuramoyl-(N-acetylglucosamine)-L-alanyl-gamma-D-glutamyl-L-lysyl-D-alanyl-D-alanine + UDP  (cytosol)
   Genes: k141_45_278
Subsystem: Peptidoglycan Metabolism